draft (petemeng/metagenomics-best-practices): Lipid Metabolism
Organism: an organism or community that the file does not name
5 reactions and 2 genes.
The model file names no subsystems; reactions are grouped by the subsystem or pathway that their identifiers have in BiGG, VMH, KEGG or MetaCyc, so a group may be only a fragment of its pathway.

- Dihydroxyacetone phosphate + H2O -> Dihydroxyacetone + Phosphate in the cytosol. Alkaline phosphatase, encoded by SGB_006__k141_22157_7.
- Sn-Glycero-3-phosphocholine + H2O -> Choline + Glycerol 3-phosphate + H+ in the extracellular space. Glycerophosphodiester phosphodiesterase (Glycerophosphocholine), encoded by SGB_006__k141_11465_4.
- Glycerophosphoglycerol + H2O -> Glycerol 3-phosphate + Glycerol + H+ in the extracellular space. Glycerophosphodiester phosphodiesterase (Glycerophosphoethanolamine), encoded by SGB_006__k141_11465_4.
- Glycerophosphoserine + H2O -> Glycerol 3-phosphate + H+ + L-Serine in the extracellular space. Glycerophosphodiester phosphodiesterase (Glycerophosphoserine), encoded by SGB_006__k141_11465_4.
- Glycerophosphoglycerol [extracellular space] + H2O [cytosol] -> Glycerol 3-phosphate [cytosol] + Glycerol [cytosol] + H+ [cytosol]. Glycerophosphodiester phosphodiesterase (Glycerophosphoglycerol), encoded by SGB_006__k141_11465_4.